Arginine Biosynthesis in Shewanella sp.
Subsystem of Shewanella_sp._MR-4_SEED_model (yw595/SEED), a genome-scale metabolic model of Shewanella sp.. It holds 6 reactions and 6 genes.

- 2-Oxoglutarate + N-Acetylornithine <=> L-Glutamate + 2-Acetamido-5-oxopentanoate in the cytosol. N2-Acetyl-L-ornithine:2-oxoglutarate aminotransferase (EC 2.6.1.11), encoded by peg.633.
- Ornithine + Carbamoylphosphate => Phosphate + 2 H+ + Citrulline in the cytosol. Carbamoyl-phosphate:L-ornithine carbamoyltransferase (EC 2.1.3.3), encoded by peg.3851.
- ATP + L-Aspartate + Citrulline <=> PPi + AMP + L-Argininosuccinate in the cytosol. L-Citrulline:L-aspartate ligase (AMP-forming) (EC 6.3.4.5), encoded by peg.3850.
- L-Argininosuccinate <=> L-Arginine + Fumarate in the cytosol. N-(L-Argininosuccinate) arginie-lyase (EC 4.3.2.1), encoded by peg.3849.
- ATP + H+ + N-Acetyl-L-glutamate <=> ADP + n-acetylglutamyl-phosphate in the cytosol. ATP:N-acetyl-L-glutamate 5-phosphotransferase (EC 2.7.2.8), encoded by peg.3852.
- NADPH + n-acetylglutamyl-phosphate => NADP + Phosphate + 2-Acetamido-5-oxopentanoate in the cytosol. N-Acetyl-L-glutamate-5-semialdehyde:NADP+ 5-oxidoreductase (EC 1.2.1.38), encoded by peg.3853.